One subsystem of iJO1366 (dn8-bit/Muacc), a genome-scale metabolic model of Escherichia coli str. K-12 substr. MG1655: 14 reactions and 15 genes.

- (R)-Glycerate + ATP -> H+ + D-Glycerate 2-phosphate + ADP in the cytoplasm. glycerate kinase (EC 2.7.1.31), encoded by garK [b3124].
- NAD+ + L-Threonine -> H+ + NADH + L-2-Amino-3-oxobutanoate in the cytoplasm. L-threonine dehydrogenase (EC 1.1.1.103), encoded by tdh [b3616].
- Glycine + Acetyl-CoA <-> CoA + L-2-Amino-3-oxobutanoate in the cytoplasm. glycine C-acetyltransferase (EC 2.3.1.29), encoded by kbl [b3617].
- H2O + O2 + Sarcosine -> Hydrogen peroxide + Formaldehyde + Glycine in the cytoplasm. sarcosine oxidase (EC 1.5.3.1), encoded by solA [b1059].
- L-Serine + 5,6,7,8-Tetrahydrofolate <-> H2O + Glycine + 5,10-Methylenetetrahydrofolate in the cytoplasm. glycine hydroxymethyltransferase, reversible (EC 2.1.2.1), encoded by glyA [b2551].
- O-Phospho-L-serine + H2O -> L-Serine + Phosphate in the periplasm. phospho-L-serine phosphatase (periplasmic) (EC 3.1.3.3), encoded by aphA [b4055].
- D-Serine -> Pyruvate + Ammonium in the cytoplasm. D-serine deaminase (EC 4.3.1.18), encoded by dsdA [b2366].
- N-Methyltryptophan + H2O + O2 -> Hydrogen peroxide + Formaldehyde + L-Tryptophan in the cytoplasm. N-methyltryptophan oxidase (EC 1.5.3.2), encoded by solA [b1059].
- NADP+ + D-Serine <-> H+ + NADPH + 2-Aminomalonate semialdehyde in the cytoplasm. D-serine dehydrogenase, encoded by ydfG [b1539].
- NADP+ + L-Serine <-> H+ + NADPH + 2-Aminomalonate semialdehyde in the cytoplasm. L-serine dehydrogenase (EC 1.1.1.276), encoded by ydfG [b1539].
- 3-Phospho-D-glycerate + NAD+ -> H+ + 3-Phosphohydroxypyruvate + NADH in the cytoplasm. phosphoglycerate dehydrogenase (EC 1.1.1.95), encoded by serA [b2913].
- 3-Phosphohydroxypyruvate + L-Glutamate -> 2-Oxoglutarate + O-Phospho-L-serine in the cytoplasm. phosphoserine transaminase (EC 2.6.1.52), encoded by serC [b0907].
- H2O + O-Phospho-L-serine -> L-Serine + Phosphate in the cytoplasm. phosphoserine phosphatase (L-serine) (EC 3.1.3.3), encoded by serB [b4388].
- L-Serine -> Pyruvate + Ammonium in the cytoplasm. L-serine deaminase (EC 4.3.1.17), encoded by ((tdcG [b4471] or sdaA [b1814]) or sdaB [b2797]) or tnaA [b3708].

Genes: serB, garK, tdh, kbl, solA, aphA, serC, dsdA, tdcG, sdaA, sdaB, tnaA, glyA, ydfG, serA

Subsystem: Glycine and Serine Metabolism